EMBL GEMs Clostridium aerotolerans DSM 5434: Pyruvate metabolism
Organism: Clostridium aerotolerans DSM 5434
12 reactions and 23 genes.
The model file names no subsystems; reactions are grouped by the subsystem or pathway that their identifiers have in BiGG, VMH, KEGG or MetaCyc, so a group may be only a fragment of its pathway.

1. Acetate kinase (ACKr), EC 2.7.2.15
   Acetate + ATP <=> Acetyl phosphate + ADP  (cytosol)
   Genes: WP_026891052.1 or WP_026891438.1

2. Phosphotransacetylase (PTAr), EC 2.3.1.8
   Acetyl-CoA + Phosphate <=> Acetyl phosphate + CoA  (cytosol)
   Genes: WP_026893015.1

3. Aldose reductase (acetol) (ALR3)
   Acetol + H+ + NADPH => (S)-Propane-1,2-diol + NADP+  (cytosol)
   Genes: WP_026891064.1

4. Lactate racemase (LacR), EC 5.1.2.1
   L-Lactate <=> D-Lactate  (cytosol)
   Genes: WP_026891645.1

5. D-lactate dehydrogenase (LDH_D), EC 1.1.1.28
   D-Lactate + NAD+ <=> H+ + NADH + Pyruvate  (cytosol)
   Genes: WP_026889976.1 or WP_026890079.1

6. Pyruvate formate lyase (PFL), EC 2.3.1.54
   CoA + Pyruvate => Acetyl-CoA + Formate  (cytosol)
   Genes: WP_026893174.1 or (WP_026891055.1 and WP_026891056.1) or (WP_026891138.1 and WP_026891139.1) or (WP_026892716.1 and WP_084326502.1)

7. Acetaldehyde dehydrogenase (acetylating) (ACALD), EC 1.2.1.10
   Acetaldehyde + CoA + NAD+ <=> Acetyl-CoA + H+ + NADH  (cytosol)
   Genes: WP_026891146.1 or WP_026891631.1 or WP_026893034.1

8. Acetaldehyde dehydrogenase (ADHEr)
   Acetyl-CoA + 2 H+ + 2 NADH => CoA + Ethanol + 2 NAD+  (cytosol)
   Genes: WP_026891631.1

9. Alcohol dehydrogenase (ethanol) (ALCD2x), EC 1.1.1.71
   Ethanol + NAD+ <=> Acetaldehyde + H+ + NADH  (cytosol)
   Genes: WP_026891631.1 or WP_026892098.1 or WP_026893034.1 or WP_026893182.1 or WP_084326245.1

10. Alcohol dehydrogenase  reverse rxn  acetaldehyde   ethanol (ALCD2ir), EC 1.1.1.71
   Acetaldehyde + H+ + NADH => Ethanol + NAD+  (cytosol)
   Genes: WP_026891631.1 or WP_026891632.1 or WP_026892098.1

11. D-Lactaldehyde NAD+ oxidoreductase (glutathione-formylating) (LALDO)
   Reduced glutathione + D-Lactaldehyde + NAD+ <=> H+ + (R)-S-Lactoylglutathione + NADH  (cytosol)

12. Oxaloacetate decarboxylase (OAADC), EC 4.1.1.3
   H+ + Oxaloacetate => CO2 + Pyruvate  (cytosol)
   Genes: WP_026891687.1 or (WP_026891430.1 and WP_026891687.1)

Genes: WP_026891146.1, WP_026891631.1, WP_026893034.1, WP_026891052.1, WP_026891438.1, WP_026891632.1, WP_026892098.1, WP_026893182.1, WP_084326245.1, WP_026891064.1, WP_026891645.1, WP_026889976.1, WP_026890079.1, WP_026891687.1, WP_026891430.1, WP_026893174.1, WP_026891055.1, WP_026891056.1, WP_026891138.1, WP_026891139.1, WP_026892716.1, WP_084326502.1, WP_026893015.1